Exchange and demand reactions in an organism or community that the file does not name
Subsystem of 645463.109.PATRIC.KEGGprot.bhi (csbl/cdifficile_diet_interactions), a genome-scale metabolic model of an organism or community that the file does not name. It holds 48 reactions.

Boundary reactions, extracellular, both ways: Fe2+; L-Proline; Co2+; HYXN; K+; Mn2+; Nitrate; L-Phenylalanine; Nicotinamide; PAN; L-Isoleucine; Na+; Folate; L-Valine; Pyridoxol; Cl-; Ca2+; L-Tryptophan; Nitrite; BIOT; L-Tyrosine; Trithionate; Cytosine; Sucrose; L-Lysine; Mg; Sulfite; L-Leucine; Riboflavin; L-Methionine; L-Glutamate; L-Histidine; Phosphate; L-Arginine; H2O; H+; Ubiquinol-8; D-mannose-6-phosphate; L-Alanine; L-Asparagine; L-Aspartate; L-Cysteine; L-Glutamine; Glycine; L-Serine; L-Threonine; D-Glucose.

Boundary reactions, cytosol, leaves the system: Biomass.